Amino Acid Metabolism in an organism or community that the file does not name
Subsystem of SRR9275233.asm1 (Gibbons-Lab/2021_microbiome_course_data), a genome-scale metabolic model of an organism or community that the file does not name. It holds 52 reactions and 22 genes.
The model file names no subsystems; reactions are grouped by the subsystem or pathway that their identifiers have in BiGG, VMH, KEGG or MetaCyc, so a group may be only a fragment of its pathway.

reaction | equation | compartment | EC | gene rule | PMID
2-Acetolactate methylmutase | (S)-2-Acetolactate => 2-Oxo-3-hydroxyisovalerate | cytosol | - | k141_161_16 | -
(R)-2,3-Dihydroxy-3-methylbutanoate:NADP+ oxidoreductase | (R)-2,3-Dihydroxy-3-methylbutanoate + NADP+ <=> 2-Oxo-3-hydroxyisovalerate + H+ + NADPH | cytosol | - | k141_161_16 | -
2 methylbutanal dehydrogenase acid forming | 2 methylbutyraldehyde + H2O + NAD+ <=> 2 methyl butanoic acid + 2 H+ + NADH | cytosol | - | - | -
2 methylbutanoic acid transport H symport | 2 methyl butanoic acid [cytosol] + H+ [cytosol] <=> 2 methyl butanoic acid [extracellular space] + H+ [extracellular space] | several | - | - | -
Acetolactate synthase | (S)-2-Acetolactate + Thiamine diphosphate <=> Hydroxy ethyl Thiamin diphosphate + Pyruvate | cytosol | 2.2.1.6 | k141_161_13 | -
O3-Acetyl-L-serine acetate-lyase (adding hydrogen sulfide) | O-Acetyl-L-serine + Reduced thioredoxin + Thiosulfate => Acetate + L-Cysteine + Sulfite + Oxidized thioredoxin + H+ | cytosol | - | k141_101_27 | -
Aspartate transaminase | 2-Oxoglutarate + L-Cysteine => L-Glutamate + Mercaptopyruvate | cytosol | - | k141_48_26 | -
Aminopeptidase | Ala L glu L + H2O <=> L-Alanine + L-Glutamate | cytosol | - | k141_94_11 | -
L-alanine dehydrogenase | L-Alanine + H2O + NAD+ => H+ + NADH + Ammonium + Pyruvate | cytosol | 1.4.1.1 | k141_228_42 | -
Aminopeptidase | Ala-Gln + H2O <=> L-Alanine + L-Glutamine | cytosol | - | k141_94_11 | -
Aminopeptidase | Ala L asp L + H2O <=> L-Alanine + L-Aspartate | cytosol | - | k141_94_11 | -
Aminopeptidase | H2O + H+ + Met L ala L C8H16N2O3S <=> L-Alanine + L-Methionine | cytosol | - | k141_94_11 | -
Aminopeptidase | Ala-L-Thr-L + H2O <=> L-Alanine + L-Threonine | cytosol | - | k141_94_11 | -
Aminopeptidase | L-alanylglycine + H2O <=> L-Alanine + Glycine | cytosol | - | k141_94_11 | -
Aminopeptidase | Ala-Leu + H2O <=> L-Alanine + L-Leucine | cytosol | - | k141_94_11 | -
Aminopeptidase | Ala-His + H2O <=> L-Alanine + L-Histidine | cytosol | - | k141_94_11 | -
Gly-Leu aminopeptidase | Gly-Leu + H2O <=> Glycine + L-Leucine + H+ | cytosol | - | k141_94_11 | -
Aminopeptidase | Gly asn L + H2O <=> L-Asparagine + Glycine | cytosol | - | k141_94_11 | -
Aminopeptidase | Gly asp L + H2O <=> L-Aspartate + Glycine | cytosol | - | k141_94_11 | -
Argininosuccinate synthase, reversible | L-Aspartate + ATP + L-Citrulline => AMP + N(omega)-(L-Arginino)succinate + Diphosphate + H+ | cytosol | - | k141_18_20 | -
L-Aspartate 2-oxoglutarate aminotransferase | L-Arogenate + Oxaloacetate <=> L-Aspartate + Prephenate + H+ | cytosol | - | k141_34_6 | -
Aminopeptidase | Gly-Gln + H2O <=> L-Glutamine + Glycine | cytosol | - | k141_94_11 | -
Carbamoyl-phosphate synthase (glutamine-hydrolysing) | 2 ATP + L-Glutamine + H2O + Bicarbonate => 2 ADP + Carbamoyl phosphate + L-Glutamate + 2 H+ + Phosphate | cytosol | - | k141_34_16 and k141_34_17 | -
Aminopeptidase | Gly glu L + H2O <=> L-Glutamate + Glycine | cytosol | - | k141_94_11 | -
Aminopeptidase | Gly-Met + H2O <=> Glycine + L-Methionine | cytosol | - | k141_94_11 | -
Gly-Cys aminopeptidase | Gly-Cys + H2O <=> L-Cysteine + Glycine + H+ | cytosol | - | k141_94_11 | -
Gly-Phe aminopeptidase | Gly-Phe + H2O <=> Glycine + L-Phenylalanine + H+ | cytosol | - | k141_94_11 | -
Gly-Try aminopeptidase | Gly-Tyr + H2O <=> Glycine + L-Tyrosine + H+ | cytosol | - | k141_94_11 | -
Aminopeptidase | Gly pro L C7H12N2O3 + H2O => Glycine + H+ + L-Proline | cytosol | - | k141_94_11 | -
Aminopeptidase | H2O + Lysine-glutamine-glycine tripeptide => L-Glutamate + Glycine + L-Lysine | cytosol | - | k141_94_11 | -
Aminopeptidase | Glycine-glycine-glutamine tripeptide + H2O => L-Glutamine + 2 Glycine | cytosol | - | k141_94_11 | -
Aminopeptidase | H2O + Serine-glutamine-glycine tripeptide => L-Glutamate + Glycine + L-Serine | cytosol | - | k141_94_11 | -
Aspartate-semialdehyde dehydrogenase | 4-Phospho-L-aspartate + NADPH + H+ <=> L-Aspartate 4-semialdehyde + NADP+ + Phosphate | cytosol | - | k141_185_37 | -
Carboxyspermidine dehydrogenase | L-Aspartate 4-semialdehyde + H+ + NADPH + Putrescine => Carboxyspermidine + H2O + NADP+ | cytosol | 1.5.1.43 | k141_164_63 | -
Carboxynorspermidine decarboxylase | Carboxyspermidine + H+ => CO2 + Spermidine | cytosol | 4.1.1.96 | k141_69_54 | -
3-deoxy-D-arabino-heptulosonate 7-phosphate synthetase | D-Erythrose 4-phosphate + H2O + Phosphoenolpyruvate => 2-Dehydro-3-deoxy-D-arabino-heptonate 7-phosphate + Phosphate | cytosol | - | k141_213_46 | -
Homocitrate synthase | Acetyl-CoA + 2-Oxoglutarate + H2O + 2 H+ => CoA + 2 Hydroxybutane 1 2 4 tricarboxylate C7H7O7 | cytosol | - | k141_174_2 or k141_174_5 | -
3-isopropylmalate dehydrogenase | 3-Carboxy-2-hydroxy-4-methylpentanoate + NAD+ => (2S)-2-isopropyl-3-oxosuccinate + H+ + NADH | cytosol | - | k141_174_6 | -
(2S)-2-isopropyl-3-oxosuccinate decarboxylation (spontaneous) | (2S)-2-isopropyl-3-oxosuccinate + H+ => 4-Methyl-2-oxopentanoate + CO2 | cytosol | - | - | -
LL-diaminopimelate aminotransferase | LL-2,6-Diaminoheptanedioate + 2-Oxoglutarate => L-Glutamate + H2O + H+ + 2,3,4,5-Tetrahydrodipicolinate | cytosol | 2.6.1.83 | k141_34_6 | -
L-Histidinol NAD oxidoreductase | L-Histidinol + NAD+ => H+ + L-Histidinal + NADH | cytosol | - | k141_188_5 | -
L-Histidinal NAD oxidoreductase | H2O + L-Histidinal + NAD+ => 2 H+ + L-Histidine + NADH | cytosol | - | k141_188_5 | -
Phosphoribosyl-ATP pyrophosphatase | H2O + 1-(5-Phosphoribosyl)-ATP => Diphosphate + 1-(5-Phosphoribosyl)-AMP + H+ | cytosol | - | k141_177_21 | -
2 oxobutanoyl coa phosphotransacetylation | 2-Methylbutanoyl-CoA + Phosphate => 2 methylbutanoyl p + CoA | cytosol | - | k141_185_60 | -
2 methylbutanoyl p acyl kinase | 2 methylbutanoyl p + ADP => 2 methyl butanoic acid + ATP | cytosol | - | k141_185_61 | -
Isovaleryl coa phosphotransacetylation | Isovaleryl-CoA + Phosphate => CoA + Isovaleryl phosphate | cytosol | - | k141_185_60 | -
Isovaleryl p acyl kinase | ADP + Isovaleryl phosphate => 3 methylbutanoic acid + ATP | cytosol | - | k141_185_61 | -
Isobutyryl phosphotransacetylase | Isobutyryl-CoA + Phosphate => CoA + Isobutyryl phosphate | cytosol | - | k141_185_60 | -
Isobutyryl p acyl kinase | ADP + Isobutyryl phosphate => 2 methylpropanoic acid + ATP | cytosol | - | k141_185_61 | -
2 methylpropanoic acid transport H symport | 2 methylpropanoic acid [cytosol] + H+ [cytosol] <=> 2 methylpropanoic acid [extracellular space] + H+ [extracellular space] | several | - | - | -
Shikimate kinase | ATP + Shikimate => ADP + Shikimate 5-phosphate + H+ | cytosol | - | k141_35_36 | -
Phosphoserine:homoserine phosphotransferase | L-Homoserine + O-Phospho-L-serine => O-Phospho-L-homoserine + L-Serine | cytosol | - | - | -

Genes: k141_161_16, k141_185_61, k141_161_13, k141_101_27, k141_228_42, k141_94_11, k141_18_20, k141_185_37, k141_48_26, k141_34_16, k141_34_17, k141_69_54, k141_164_63, k141_213_46, k141_174_2, k141_174_5, k141_174_6, k141_34_6, k141_188_5, k141_177_21, k141_185_60, k141_35_36